One subsystem of 566551.12 (emmamglass/ProbioticsAndWomensHealth), a genome-scale metabolic model of Cedecea davisae DSM 4568: 16 reactions and 21 genes.
The model file names no subsystems; reactions are grouped by the subsystem or pathway that their identifiers have in BiGG, VMH, KEGG or MetaCyc, so a group may be only a fragment of its pathway.
Gene identifiers with a prefix, such as cnt:JT31_20570, appear to be sequence matches in KEGG and can belong to other species.

1. Phosphoribosyladenosine Triphosphate:Pyrophosphate Phosphoribosyltransferase, EC 2.4.2.17
   ATP + PRPP → PPi + H+ + Phosphoribosyl-ATP  (cytosol)
   Genes: cnt:JT31_20570

2. Phosphoribosyl-Atp Pyrophosphatase, EC 3.6.1.31
   Phosphoribosyl-ATP + H2O → Phosphoribosyl-AMP + PPi + 2 H+  (cytosol)
   Genes: vff:VITFI_CDS0187 or kmi:VW41_14580

3. 1-(5-phospho-D-ribosyl)-AMP 1,6-hydrolase, EC 3.5.4.19
   H2O + Phosphoribosyl-AMP ⇌ phosphoribosylformiminoaicar-phosphate  (cytosol)
   Genes: vff:VITFI_CDS0187 or kmi:VW41_14580

4. 1-(5-Phosphoribosyl)-5-[(5-Phosphoribosylamino)Methylideneamino]Imidazole-4-Carboxamide Ketol-Isomerase, EC 5.3.1.16
   phosphoribosylformiminoaicar-phosphate ⇌ phosphoribulosylformimino-AICAR-phosphate  (cytosol)
   Genes: kmi:VW41_14570

5. GLUTAMIDOTRANS-RXN, EC 2.4.2.-, 4.1.3.-, 4.3.2.10
   L-Glutamine + phosphoribulosylformimino-AICAR-phosphate → AICAR + L-Glutamate + H+ + D-erythro-imidazol-glycerol-phosphate  (cytosol)
   Genes: cen:LH86_19170 or rsy:RSUY_05230 or kmi:VW41_14565

6. 5-Amino-2-oxopentanoate:2-oxoglutarate aminotransferase, EC 2.6.1.9
   L-Glutamate + imidazole acetol-phosphate ⇌ 2-Oxoglutarate + L-histidinol-phosphate  (cytosol)
   Genes: cku:UL82_00420 or clap:NCTC11466_01533

7. HISTIDPHOS-RXN, EC 3.1.3.15
   L-histidinol-phosphate + H2O → L-Histidinol + Phosphate  (cytosol)
   Genes: sku:Sulku_2192 or cen:LH86_19155

8. Histidinol dehydrogenase, EC 1.1.1.23
   NAD + L-Histidinol ⇌ NADH + H+ + L-Histidinal  (cytosol)
   Genes: cnt:JT31_20565

9. Histidinal dehydrogenase, EC 1.1.1.23
   L-Histidinal + H2O + NAD ⇌ NADH + 2 H+ + L-Histidine  (cytosol)
   Genes: cnt:JT31_20565

10. L-Histidine Ammonia-Lyase (Urocanate-Forming), EC 4.3.1.3
   L-Histidine → Urocanate + NH3  (cytosol)
   Genes: cof:FOZ74_06770 or kmi:VW41_12785 or kmi:VW41_08900

11. 4,5-Dihydro-4-oxo-5-imidazolepropanoate hydro-lyase, EC 4.2.1.49
   4-Imidazolone-5-propanoate ⇌ H2O + Urocanate  (cytosol)
   Genes: cnt:JT31_22375

12. N-Formyl-L-glutamate amidohydrolase, EC 3.5.1.68
   N-Formyl-L-glutamate + H2O ⇌ L-Glutamate + Formate  (cytosol)
   Genes: cen:LH86_17555

13. D-erythro-1-(Imidazol-4-yl)glycerol 3-phosphate hydro-lyase, EC 4.2.1.19
   D-erythro-imidazol-glycerol-phosphate → imidazole acetol-phosphate + H2O  (cytosol)
   Genes: cen:LH86_19155

14. 4-imidazolone-5-propanoate amidohydrolase, EC 3.5.2.7
   4-Imidazolone-5-propanoate + H2O → N-Formimino-L-glutamate  (cytosol)
   Genes: cnt:JT31_22370

15. N-Formimino-L-glutamate iminohydrolase, EC 3.5.3.13
   N-Formimino-L-glutamate + H2O ⇌ N-Formyl-L-glutamate + NH3  (cytosol)
   Genes: mno:Mnod_1040 or cnt:JT31_22430

16. Imidazole acetaldehyde:NAD+ oxidoreductase, EC 1.2.1.3
   Imidazole acetaldehyde + H2O + NAD ⇌ 4-Imidazoleacetate + NADH + 2 H+  (cytosol)
   Genes: cem:LH23_16295

Genes: kmi:VW41_14570, mno:Mnod_1040, cnt:JT31_22430, sku:Sulku_2192, cen:LH86_19155, cen:LH86_19170, rsy:RSUY_05230, kmi:VW41_14565, vff:VITFI_CDS0187, kmi:VW41_14580, cku:UL82_00420, clap:NCTC11466_01533, cof:FOZ74_06770, kmi:VW41_12785, kmi:VW41_08900, cen:LH86_17555, cnt:JT31_20570, cnt:JT31_22370, cnt:JT31_22375, cnt:JT31_20565, cem:LH23_16295

Subsystem: Histidine metabolism